Ubiquinone and other terpenoid-quinone biosynthesis - Salmonella enterica subsp. enterica serovar Typhimurium UK-1
KEGG pathway sej00130
Organism: Salmonella enterica subsp. enterica serovar Typhimurium UK-1 (Prokaryotes > Bacteria > Enterobacteria > Salmonella)
The steps and any description are KEGG's general ones. This genome's genes are matched to them by orthology.
Class: Metabolism > Metabolism of cofactors and vitamins

Ubiquinone (UQ), also called coenzyme Q, and plastoquinone (PQ) are electron carriers in oxidative phosphorylation and photosynthesis, respectively. The quinoid nucleus of ubiquinone is derived from the shikimate pathway; 4-hydroxybenzoate is directly formed from chorismate in bacteria, while it can be formed from either chorismate or tyrosine in yeast. The following biosynthesis of terpenoid moiety involves reactions of prenylation, decarboxylation, and three hydroxylations alternating with three methylations. The order of these reactions are somewhat different between bacteria and yeast. Phylloquinone (vitamin K1), menaquinone (vitamin K2), and tocopherol (vitamin E) are fat-soluble vitamins. Phylloquinone is a compound present in all photosynthetic plants serving as a cofactor for photosystem I-mediated electron transport. Menaquinone is an obligatory component of the electron-transfer pathway in bacteria.

Menaquinone biosynthesis, chorismate (+ polyprenyl-PP) => menaquinol (module M00116, complete in this genome)
(1) Chorismate <=> Isochorismate (R01717, EC 5.4.4.2). Catalysed by isochorismate synthase: entC (STMUK_0600); menaquinone-specific isochorismate synthase: menF (STMUK_2340).
(2) Isochorismate => 2-Succinyl-5-enolpyruvyl-6-hydroxy-3-cyclohexene-1-carboxylate. Isochorismate + 2-Oxoglutarate <=> 2-Succinyl-5-enolpyruvyl-6-hydroxy-3-cyclohexene-1-carboxylate + CO2 (R08165, EC 2.2.1.9). Catalysed by 2-succinyl-5-enolpyruvyl-6-hydroxy-3-cyclohexene-1-carboxylate synthase: menD (STMUK_2339).
(3) 2-Succinyl-5-enolpyruvyl-6-hydroxy-3-cyclohexene-1-carboxylate => (1R,6R)-6-Hydroxy-2-succinylcyclohexa-2,4-diene-1-carboxylate. 2-Succinyl-5-enolpyruvyl-6-hydroxy-3-cyclohexene-1-carboxylate <=> (1R,6R)-6-Hydroxy-2-succinylcyclohexa-2,4-diene-1-carboxylate + Pyruvate (R08166, EC 4.2.99.20). Catalysed by 2-succinyl-6-hydroxy-2,4-cyclohexadiene-1-carboxylate synthase: yfbB (STMUK_2338).
(4) (1R,6R)-6-Hydroxy-2-succinylcyclohexa-2,4-diene-1-carboxylate => 2-Succinylbenzoate. 2-Succinylbenzoate + H2O <=> (1R,6R)-6-Hydroxy-2-succinylcyclohexa-2,4-diene-1-carboxylate (R04031, EC 4.2.1.113). Catalysed by o-succinylbenzoate synthase: menC (STMUK_2336).
(5) 2-Succinylbenzoate => 2-Succinylbenzoyl-CoA. ATP + 2-Succinylbenzoate + CoA <=> AMP + Diphosphate + 2-Succinylbenzoyl-CoA (R04030, EC 6.2.1.26). Catalysed by o-succinylbenzoate---CoA ligase: menE (STMUK_2335).
(6) 2-Succinylbenzoyl-CoA <=> 1,4-Dihydroxy-2-naphthoyl-CoA. 2-Succinylbenzoyl-CoA <=> 1,4-Dihydroxy-2-naphthoyl-CoA + H2O (R07263, EC 4.1.3.36). Catalysed by naphthoate synthase: menB (STMUK_2337).
(7) 1,4-Dihydroxy-2-naphthoyl-CoA => 1,4-Dihydroxy-2-naphthoate. 1,4-Dihydroxy-2-naphthoyl-CoA + H2O <=> 1,4-Dihydroxy-2-naphthoate + CoA (R07262, EC 3.1.2.28). Catalysed by 1,4-dihydroxy-2-naphthoyl-CoA hydrolase: STMUK_1332.
(8) 1,4-Dihydroxy-2-naphthoate + all-trans-Polyprenyl diphosphate => Demethylmenaquinol. all-trans-Polyprenyl diphosphate + 1,4-Dihydroxy-2-naphthoate <=> Demethylmenaquinol + Diphosphate + CO2 (R10757, EC 2.5.1.74). Catalysed by 1,4-dihydroxy-2-naphthoate polyprenyltransferase: menA (STMUK_4075).
(9) Demethylmenaquinol => Menaquinol. Demethylmenaquinol + S-Adenosyl-L-methionine <=> Menaquinol + S-Adenosyl-L-homocysteine (R09736, EC 2.1.1.163). Catalysed by demethylmenaquinone methyltransferase / 2-methoxy-6-polyprenyl-1,4-benzoquinol methylase: ubiE (STMUK_3955).

Ubiquinone biosynthesis, prokaryotes, chorismate (+ polyprenyl-PP) => ubiquinol (module M00117, complete in this genome)
(1) Chorismate <=> 4-Hydroxybenzoate. 4-Hydroxybenzoate + Pyruvate <=> Chorismate (R01302, EC 4.1.3.40). Catalysed by chorismate lyase: ubiC (STMUK_4218).
(2) 4-Hydroxybenzoate + all-trans-Polyprenyl diphosphate => 4-Hydroxy-3-polyprenylbenzoate. all-trans-Polyprenyl diphosphate + 4-Hydroxybenzoate <=> 4-Hydroxy-3-polyprenylbenzoate + Diphosphate (R05000, EC 2.5.1.39). Catalysed by 4-hydroxybenzoate polyprenyltransferase: ubiA (STMUK_4219).
(3) 4-Hydroxy-3-polyprenylbenzoate => 2-Polyprenylphenol. 2-Polyprenylphenol + CO2 <=> 4-Hydroxy-3-polyprenylbenzoate (R04985, EC 4.1.1.98). Catalysed by 4-hydroxy-3-polyprenylbenzoate decarboxylase: yigC (STMUK_3963); flavin prenyltransferase: ubiX (STMUK_2386), STMUK_2910.
(4) 2-Polyprenylphenol => 2-Polyprenyl-6-hydroxyphenol. 2-Polyprenylphenol + NADPH + H+ + Oxygen <=> 2-Polyprenyl-6-hydroxyphenol + NADP+ + H2O (R08768, EC 1.14.13.240). Catalysed by 2-polyprenylphenol 6-hydroxylase: visC (STMUK_3044).
(5) 2-Polyprenyl-6-hydroxyphenol => 2-Polyprenyl-6-methoxyphenol. 2-Polyprenyl-6-hydroxyphenol + S-Adenosyl-L-methionine <=> 2-Polyprenyl-6-methoxyphenol + S-Adenosyl-L-homocysteine (R08769, EC 2.1.1.222). Catalysed by 2-polyprenyl-6-hydroxyphenyl methylase / 3-demethylubiquinone-9 3-methyltransferase: ubiG (STMUK_2306).
(6) 2-Polyprenyl-6-methoxyphenol => 2-Methoxy-6-all-trans-polyprenyl-1,4-benzoquinol. 2-Polyprenyl-6-methoxyphenol + Oxygen <=> 2-Methoxy-6-all-trans-polyprenyl-1,4-benzoquinol + H2O (R12658, EC 1.14.13.-). Catalysed by 2-octaprenyl-6-methoxyphenol hydroxylase: ubiH (STMUK_3045).
(7) 2-Methoxy-6-all-trans-polyprenyl-1,4-benzoquinol => 5-Methoxy-2-methyl-3-(all-trans-polyprenyl)benzene-1,4-diol. S-Adenosyl-L-methionine + 2-Methoxy-6-all-trans-polyprenyl-1,4-benzoquinol <=> S-Adenosyl-L-homocysteine + 5-Methoxy-2-methyl-3-(all-trans-polyprenyl)benzene-1,4-diol (R09737, EC 2.1.1.201). Catalysed by demethylmenaquinone methyltransferase / 2-methoxy-6-polyprenyl-1,4-benzoquinol methylase: ubiE.
(8) 5-Methoxy-2-methyl-3-(all-trans-polyprenyl)benzene-1,4-diol => 3-Demethylubiquinol. 5-Methoxy-2-methyl-3-(all-trans-polyprenyl)benzene-1,4-diol + Reduced acceptor + Oxygen <=> 3-Demethylubiquinol + Acceptor + H2O (R12067, EC 1.14.99.60). Catalysed by 3-demethoxyubiquinol 3-hydroxylase: yleB (STMUK_0676).
(9) 3-Demethylubiquinol => Ubiquinol. S-Adenosyl-L-methionine + 3-Demethylubiquinol <=> S-Adenosyl-L-homocysteine + Ubiquinol (R12657, EC 2.1.1.64). Catalysed by 2-polyprenyl-6-hydroxyphenyl methylase / 3-demethylubiquinone-9 3-methyltransferase: ubiG.

Further reactions
  Phylloquinone => Phylloquinol. Phylloquinone + NADH + H+ <=> Phylloquinol + NAD+ (R03816, EC 1.6.5.2). Catalysed by NAD(P)H dehydrogenase (quinone): wraB (STMUK_1088); NAD(P)H dehydrogenase (quinone): ytfG (STMUK_4386).
  Links 2-Polyprenyl-3-methyl-6-methoxy-1,4-benzoquinone and 2-Polyprenyl-3-methyl-5-hydroxy-6-methoxy-1,4-benzoquinone. 2-Polyprenyl-3-methyl-6-methoxy-1,4-benzoquinone + Reduced acceptor + Oxygen <=> 2-Polyprenyl-3-methyl-5-hydroxy-6-methoxy-1,4-benzoquinone + Acceptor + H2O (R08775, EC 1.14.13.-). Catalysed by 3-demethoxyubiquinol 3-hydroxylase: yleB.
  Menaquinone => Menaquinol. Menaquinone + H+ + NADH <=> Menaquinol + NAD+ (R02964, EC 1.6.5.2). Catalysed by NAD(P)H dehydrogenase (quinone): wraB; NAD(P)H dehydrogenase (quinone): ytfG.
  2-Polyprenyl-6-methoxyphenol + Oxygen <=> 2-Polyprenyl-6-methoxy-1,4-benzoquinone + H2O (R08773, EC 1.14.13.-). Catalysed by 2-octaprenyl-6-methoxyphenol hydroxylase: ubiH.
  2-Polyprenyl-6-methoxy-1,4-benzoquinone + S-Adenosyl-L-methionine <=> 2-Polyprenyl-3-methyl-6-methoxy-1,4-benzoquinone + S-Adenosyl-L-homocysteine (R08774). Catalysed by demethylmenaquinone methyltransferase / 2-methoxy-6-polyprenyl-1,4-benzoquinol methylase: ubiE.

Modules complete in this genome
  Menaquinone biosynthesis, chorismate (+ polyprenyl-PP) => menaquinol (M00116)
  Ubiquinone biosynthesis, prokaryotes, chorismate (+ polyprenyl-PP) => ubiquinol (M00117)
  Ubiquinone biosynthesis, O2-independent, prokaryotes, chorismate (+ polyprenyl-PP) => ubiquinol (M00989)
